Fatty acid synthesis in Bacillus cereus VD131
Subsystem of AGORA2 Bacillus cereus VD131, a genome-scale metabolic model of Bacillus cereus VD131, version 2.01. It holds 127 reactions and 35 genes.

reaction | equation | compartment | EC | gene rule | PMID
2-methylpropionyl-ACPmalonyl-[acyl-carrier-protein] C-acyltransferase (decarboxylating) | 2-methylpropionyl-ACP,isobutyryl-ACP + H+ + Malonyl-[acyl-carrier protein] -> 4-methyl-3-oxo-pentanoyl-ACP + acyl carrier protein + CO2 | cytosol | 2.3.1.41 | IIS_RS11800 and IIS_RS11795 | -
4-methyl-3-oxo-pentanoyl-ACPNADP+ oxidoreductase | 4-methyl-3-oxo-pentanoyl-ACP + H+ + NADPH <-> 4-methyl-3-hydroxy-pentanoyl-ACP + NADP+ | cytosol | 1.1.1.100 | IIS_RS23045 or IIS_RS25805 or IIS_RS17215 or IIS_RS15465 or IIS_RS28910 or IIS_RS05795 or IIS_RS18525 or IIS_RS24950 | -
3-methylbutanoyl-ACPmalonyl-[acyl-carrier-protein] C-acyltransferase (decarboxylating) | 3-methylbutanoyl-ACP,isovaleryl-ACP + H+ + Malonyl-[acyl-carrier protein] -> 5-methyl-3-oxo-hexanoyl-ACP + acyl carrier protein + CO2 | cytosol | 2.3.1.41 | IIS_RS11800 and IIS_RS11795 | -
5-methyl-3-oxo-hexanoyl-ACPNADP+ oxidoreductase | 5-methyl-3-oxo-hexanoyl-ACP + H+ + NADPH <-> 5-methyl-3-hydroxy-hexanoyl-ACP + NADP+ | cytosol | 1.1.1.100 | IIS_RS23045 or IIS_RS28910 or IIS_RS17215 or IIS_RS25805 or IIS_RS15465 or IIS_RS18525 or IIS_RS05795 or IIS_RS24950 | -
5-methyl-3-hydroxy-hexanoyl-ACP hydro-lyase | 5-methyl-3-hydroxy-hexanoyl-ACP -> 5-methyl-trans-hex-2-enoyl-ACP + H2O | cytosol | 4.2.1.59 | - | -
5-methyl-trans-hex-2-enoyl-ACPNAD+ oxidoreductase (A-specific) | 5-methyl-trans-hex-2-enoyl-ACP + H+ + NADH -> 5-methyl-hexanoyl-ACP + NAD+ | cytosol | 1.3.1.9 | IIS_RS12010 | -
5-methyl-hexanoyl-ACPmalonyl-[acyl-carrier-protein] C-acyltransferase (decarboxylating) | 5-methyl-hexanoyl-ACP + H+ + Malonyl-[acyl-carrier protein] -> 7-methyl-3-oxo-octanoyl-ACP + acyl carrier protein + CO2 | cytosol | 2.3.1.41 | IIS_RS11800 and IIS_RS11795 | -
7-methyl-3-oxo-octanoyl-ACPNADP+ oxidoreductase | 7-methyl-3-oxo-octanoyl-ACP + H+ + NADPH <-> 7-methyl-3-hydroxy-octanoyl-ACP + NADP+ | cytosol | 1.1.1.100 | IIS_RS05795 or IIS_RS18525 or IIS_RS24950 or IIS_RS23045 or IIS_RS17215 or IIS_RS25805 or IIS_RS15465 or IIS_RS28910 | -
7-methyl-3-hydroxy-octanoyl-ACP hydro-lyase | 7-methyl-3-hydroxy-octanoyl-ACP -> 7-methyl-trans-oct-2-enoyl-ACP + H2O | cytosol | 4.2.1.59 | - | -
7-methyl-trans-oct-2-enoyl-ACPNAD+ oxidoreductase (A-specific) | 7-methyl-trans-oct-2-enoyl-ACP + H+ + NADH -> 7-methyl-octanoyl-ACP + NAD+ | cytosol | 1.3.1.9 | IIS_RS12010 | -
7-methyl-octanoyl-ACPmalonyl-[acyl-carrier-protein] C-acyltransferase (decarboxylating) | 7-methyl-octanoyl-ACP + H+ + Malonyl-[acyl-carrier protein] -> 9-methyl-3-oxo-decanoyl-ACP + acyl carrier protein + CO2 | cytosol | 2.3.1.41 | IIS_RS11795 and IIS_RS11800 | -
9-methyl-3-oxo-decanoyl-ACPNADP+ oxidoreductase | 9-methyl-3-oxo-decanoyl-ACP + H+ + NADPH <-> 9-methyl-3-hydroxy-decanoyl-ACP + NADP+ | cytosol | 1.1.1.100 | IIS_RS24950 or IIS_RS05795 or IIS_RS18525 or IIS_RS15465 or IIS_RS25805 or IIS_RS17215 or IIS_RS28910 or IIS_RS23045 | -
9-methyl-3-hydroxy-decanoyl-ACP hydro-lyase | 9-methyl-3-hydroxy-decanoyl-ACP -> 9-methyl-trans-dec-2-enoyl-ACP + H2O | cytosol | 4.2.1.59 | - | -
9-methyl-trans-dec-2-enoyl-ACPNAD+ oxidoreductase (A-specific) | 9-methyl-trans-dec-2-enoyl-ACP + H+ + NADH -> 9-methyl-decanoyl-ACP + NAD+ | cytosol | 1.3.1.9 | IIS_RS12010 | -
9-methyl-decanoyl-ACPmalonyl-[acyl-carrier-protein] C-acyltransferase (decarboxylating) | 9-methyl-decanoyl-ACP + H+ + Malonyl-[acyl-carrier protein] -> 11-methyl-3-oxo-dodecanoyl-ACP + acyl carrier protein + CO2 | cytosol | 2.3.1.41 | IIS_RS11795 and IIS_RS11800 | -
11-methyl-3-oxo-dodecanoyl-ACPNADP+ oxidoreductase | 11-methyl-3-oxo-dodecanoyl-ACP + H+ + NADPH <-> 11-methyl-3-hydroxy-dodecanoyl-ACP + NADP+ | cytosol | 1.1.1.100 | IIS_RS18525 or IIS_RS05795 or IIS_RS24950 or IIS_RS23045 or IIS_RS28910 or IIS_RS17215 or IIS_RS15465 or IIS_RS25805 | -
11-methyl-3-hydroxy-dodecanoyl-ACP hydro-lyase | 11-methyl-3-hydroxy-dodecanoyl-ACP -> 11-methyl-trans-dodec-2-enoyl-ACP + H2O | cytosol | 4.2.1.59 | - | -
11-methyl-trans-dodec-2-enoyl-ACPNAD+ oxidoreductase (A-specific) | 11-methyl-trans-dodec-2-enoyl-ACP + H+ + NADH -> 11-methyl-dodecanoyl-ACP + NAD+ | cytosol | 1.3.1.9 | IIS_RS12010 | -
11-methyl-dodecanoyl-ACPmalonyl-[acyl-carrier-protein] C-acyltransferase (decarboxylating) | 11-methyl-dodecanoyl-ACP + H+ + Malonyl-[acyl-carrier protein] -> 13-methyl-3-oxo-tetra-decanoyl-ACP + acyl carrier protein + CO2 | cytosol | 2.3.1.41 | IIS_RS11795 and IIS_RS11800 | -
13-methyl-3-oxo-tetra-decanoyl-ACPNADP+ oxidoreductase | 13-methyl-3-oxo-tetra-decanoyl-ACP + H+ + NADPH <-> 13-methyl-3-hydroxy-tetra-decanoyl-ACP + NADP+ | cytosol | 1.1.1.100 | IIS_RS28910 or IIS_RS17215 or IIS_RS25805 or IIS_RS15465 or IIS_RS23045 or IIS_RS24950 or IIS_RS18525 or IIS_RS05795 | -
13-methyl-3-hydroxy-tetra-decanoyl-ACP hydro-lyase | 13-methyl-3-hydroxy-tetra-decanoyl-ACP -> 13-methyl-trans-tetra-dec-2-enoyl-ACP + H2O | cytosol | 4.2.1.59 | - | -
13-methyl-trans-tetra-dec-2-enoyl-ACPNAD+ oxidoreductase (A-specific) | 13-methyl-trans-tetra-dec-2-enoyl-ACP + H+ + NADH -> 13-methyl-tetra-decanoyl-ACP + NAD+ | cytosol | 1.3.1.9 | IIS_RS12010 | -
13-methyl-tetra-decanoyl-ACPmalonyl-[acyl-carrier-protein] C-acyltransferase (decarboxylating) | 13-methyl-tetra-decanoyl-ACP + H+ + Malonyl-[acyl-carrier protein] -> 15-methyl-3-oxo-hexa-decanoyl-ACP + acyl carrier protein + CO2 | cytosol | 2.3.1.41 | IIS_RS11800 and IIS_RS11795 | -
15-methyl-3-oxo-hexa-decanoyl-ACPNADP+ oxidoreductase | 15-methyl-3-oxo-hexa-decanoyl-ACP + H+ + NADPH <-> 15-methyl-3-hydroxy-hexa-decanoyl-ACP + NADP+ | cytosol | 1.1.1.100 | IIS_RS05795 or IIS_RS18525 or IIS_RS24950 or IIS_RS23045 or IIS_RS15465 or IIS_RS17215 or IIS_RS25805 or IIS_RS28910 | -
15-methyl-3-hydroxy-hexa-decanoyl-ACP hydro-lyase | 15-methyl-3-hydroxy-hexa-decanoyl-ACP -> 15-methyl-trans-hexa-dec-2-enoyl-ACP + H2O | cytosol | 4.2.1.59 | - | -
15-methyl-trans-hexa-dec-2-enoyl-ACPNAD+ oxidoreductase (A-specific) | 15-methyl-trans-hexa-dec-2-enoyl-ACP + H+ + NADH -> 15-methyl-hexa-decanoyl-ACP + NAD+ | cytosol | 1.3.1.9 | IIS_RS12010 | -
4-methyl-3-oxo-hexanoyl-ACPmalonyl-[acyl-carrier-protein] C-acyltransferase (decarboxylating) | 2-methylbutanoyl-ACP,2-methylbutyryl-ACP + H+ + Malonyl-[acyl-carrier protein] -> 4-methyl-3-oxo-hexanoyl-ACP + acyl carrier protein + CO2 | cytosol | 2.3.1.41 | IIS_RS11800 and IIS_RS11795 | -
4-methyl-3-oxo-hexanoyl-ACPNADP+ oxidoreductase | 4-methyl-3-oxo-hexanoyl-ACP + H+ + NADPH <-> 4-methyl-3-hydroxy-hexanoyl-ACP + NADP+ | cytosol | 1.1.1.100 | IIS_RS28910 or IIS_RS25805 or IIS_RS17215 or IIS_RS15465 or IIS_RS23045 or IIS_RS24950 or IIS_RS18525 or IIS_RS05795 | -
4-methyl-3-hydroxy-hexanoyl-ACP hydro-lyase | 4-methyl-3-hydroxy-hexanoyl-ACP -> 4-methyl-trans-hex-2-enoyl-ACP + H2O | cytosol | 4.2.1.59 | - | -
4-methyl-trans-hex-2-enoyl-ACPNAD+ oxidoreductase (A-specific) | 4-methyl-trans-hex-2-enoyl-ACP + H+ + NADH -> 4-methyl-hexanoyl-ACP + NAD+ | cytosol | 1.3.1.9 | IIS_RS12010 | -
4-methyl-hexanoyl-ACPmalonyl-[acyl-carrier-protein] C-acyltransferase (decarboxylating) | 4-methyl-hexanoyl-ACP + H+ + Malonyl-[acyl-carrier protein] -> 6-methyl-3-oxo-octanoyl-ACP + acyl carrier protein + CO2 | cytosol | 2.3.1.41 | IIS_RS11795 and IIS_RS11800 | -
6-methyl-3-oxo-octanoyl-ACPNADP+ oxidoreductase | 6-methyl-3-oxo-octanoyl-ACP + H+ + NADPH <-> 6-methyl-3-hydroxy-octanoyl-ACP + NADP+ | cytosol | 1.1.1.100 | IIS_RS05795 or IIS_RS18525 or IIS_RS24950 or IIS_RS23045 or IIS_RS15465 or IIS_RS17215 or IIS_RS25805 or IIS_RS28910 | -
6-methyl-3-hydroxy-octanoyl-ACP hydro-lyase | 6-methyl-3-hydroxy-octanoyl-ACP -> 6-methyl-trans-oct-2-enoyl-ACP + H2O | cytosol | 4.2.1.59 | - | -
6-methyl-trans-oct-2-enoyl-ACPNAD+ oxidoreductase (A-specific) | 6-methyl-trans-oct-2-enoyl-ACP + H+ + NADH -> 6-methyl-octanoyl-ACP + NAD+ | cytosol | 1.3.1.9 | IIS_RS12010 | -
6-methyl-octanoyl-ACPmalonyl-[acyl-carrier-protein] C-acyltransferase (decarboxylating) | 6-methyl-octanoyl-ACP + H+ + Malonyl-[acyl-carrier protein] -> 8-methyl-3-oxo-decanoyl-ACP + acyl carrier protein + CO2 | cytosol | 2.3.1.41 | IIS_RS11800 and IIS_RS11795 | -
8-methyl-3-oxo-decanoyl-ACPNADP+ oxidoreductase | 8-methyl-3-oxo-decanoyl-ACP + H+ + NADPH <-> 8-methyl-3-hydroxy-decanoyl-ACP + NADP+ | cytosol | 1.1.1.100 | IIS_RS23045 or IIS_RS28910 or IIS_RS15465 or IIS_RS25805 or IIS_RS17215 or IIS_RS18525 or IIS_RS05795 or IIS_RS24950 | -
8-methyl-3-hydroxy-decanoyl-ACP hydro-lyase | 8-methyl-3-hydroxy-decanoyl-ACP -> 8-methyl-trans-dec-2-enoyl-ACP + H2O | cytosol | 4.2.1.59 | - | -
8-methyl-trans-dec-2-enoyl-ACPNAD+ oxidoreductase (A-specific) | 8-methyl-trans-dec-2-enoyl-ACP + H+ + NADH -> 8-methyl-decanoyl-ACP + NAD+ | cytosol | 1.3.1.9 | IIS_RS12010 | -
8-methyl-decanoyl-ACPmalonyl-[acyl-carrier-protein] C-acyltransferase (decarboxylating) | 8-methyl-decanoyl-ACP + H+ + Malonyl-[acyl-carrier protein] -> 10-methyl-3-oxo-dodecanoyl-ACP + acyl carrier protein + CO2 | cytosol | 2.3.1.41 | IIS_RS11800 and IIS_RS11795 | -
10-methyl-3-oxo-dodecanoyl-ACPNADP+ oxidoreductase | 10-methyl-3-oxo-dodecanoyl-ACP + H+ + NADPH <-> 10-methyl-3-hydroxy-dodecanoyl-ACP + NADP+ | cytosol | 1.1.1.100 | IIS_RS23045 or IIS_RS15465 or IIS_RS17215 or IIS_RS25805 or IIS_RS28910 or IIS_RS05795 or IIS_RS18525 or IIS_RS24950 | -
10-methyl-3-hydroxy-dodecanoyl-ACP hydro-lyase | 10-methyl-3-hydroxy-dodecanoyl-ACP -> 10-methyl-trans-dodec-2-enoyl-ACP + H2O | cytosol | 4.2.1.59 | - | -
10-methyl-trans-dodec-2-enoyl-ACPNAD+ oxidoreductase (A-specific) | 10-methyl-trans-dodec-2-enoyl-ACP + H+ + NADH -> 10-methyl-dodecanoyl-ACP + NAD+ | cytosol | 1.3.1.9 | IIS_RS12010 | -
10-methyl-dodecanoyl-ACPmalonyl-[acyl-carrier-protein] C-acyltransferase (decarboxylating) | 10-methyl-dodecanoyl-ACP + H+ + Malonyl-[acyl-carrier protein] -> 12-methyl-3-oxo-tetra-decanoyl-ACP + acyl carrier protein + CO2 | cytosol | 2.3.1.41 | IIS_RS11795 and IIS_RS11800 | -
12-methyl-3-oxo-tetra-decanoyl-ACPNADP+ oxidoreductase | 12-methyl-3-oxo-tetra-decanoyl-ACP + H+ + NADPH <-> 12-methyl-3-hydroxy-tetra-decanoyl-ACP + NADP+ | cytosol | 1.1.1.100 | IIS_RS28910 or IIS_RS25805 or IIS_RS17215 or IIS_RS15465 or IIS_RS23045 or IIS_RS24950 or IIS_RS18525 or IIS_RS05795 | -
12-methyl-3-hydroxy-tetra-decanoyl-ACP hydro-lyase | 12-methyl-3-hydroxy-tetra-decanoyl-ACP -> 12-methyl-trans-tetra-dec-2-enoyl-ACP + H2O | cytosol | 4.2.1.59 | - | -
12-methyl-trans-tetra-dec-2-enoyl-ACPNAD+ oxidoreductase (A-specific) | 12-methyl-trans-tetra-dec-2-enoyl-ACP + H+ + NADH -> 12-methyl-tetra-decanoyl-ACP + NAD+ | cytosol | 1.3.1.9 | IIS_RS12010 | -
12-methyl-tetra-decanoyl-ACPmalonyl-[acyl-carrier-protein] C-acyltransferase (decarboxylating) | 12-methyl-tetra-decanoyl-ACP + H+ + Malonyl-[acyl-carrier protein] -> 14-methyl-3-oxo-hexa-decanoyl-ACP + acyl carrier protein + CO2 | cytosol | 2.3.1.41 | IIS_RS11795 and IIS_RS11800 | -
14-methyl-3-oxo-hexa-decanoyl-ACPNADP+ oxidoreductase | 14-methyl-3-oxo-hexa-decanoyl-ACP + H+ + NADPH <-> 14-methyl-3-hydroxy-hexa-decanoyl-ACP + NADP+ | cytosol | 1.1.1.100 | IIS_RS24950 or IIS_RS18525 or IIS_RS05795 or IIS_RS28910 or IIS_RS17215 or IIS_RS25805 or IIS_RS15465 or IIS_RS23045 | -
14-methyl-3-hydroxy-hexa-decanoyl-ACP hydro-lyase | 14-methyl-3-hydroxy-hexa-decanoyl-ACP -> 14-methyl-trans-hexa-dec-2-enoyl-ACP + H2O | cytosol | 4.2.1.59 | - | -
14-methyl-trans-hexa-dec-2-enoyl-ACPNAD+ oxidoreductase (A-specific) | 14-methyl-trans-hexa-dec-2-enoyl-ACP + H+ + NADH -> 14-methyl-hexa-decanoyl-ACP + NAD+ | cytosol | 1.3.1.9 | IIS_RS12010 | -
10-methyl-trans-undec-2-enoyl-ACPNAD+ oxidoreductase (A-specific) | 10-methyl-trans-undec-2-enoyl-ACP + H+ + NADH -> 10-methyl-undecanoyl-ACP + NAD+ | cytosol | 1.3.1.9 | IIS_RS12010 | -
10-methyl-undecanoyl-ACPmalonyl-[acyl-carrier-protein] C-acyltransferase (decarboxylating) | 10-methyl-undecanoyl-ACP + H+ + Malonyl-[acyl-carrier protein] -> 12-methyl-3-oxo-tridecanoyl-ACP + acyl carrier protein + CO2 | cytosol | 2.3.1.41 | IIS_RS11795 and IIS_RS11800 | -
12-methyl-3-oxo-tridecanoyl-ACPNADP+ oxidoreductase | 12-methyl-3-oxo-tridecanoyl-ACP + H+ + NADPH <-> 12-methyl-3-hydroxy-tridecanoyl-ACP + NADP+ | cytosol | 1.1.1.100 | IIS_RS28910 or IIS_RS17215 or IIS_RS15465 or IIS_RS25805 or IIS_RS23045 or IIS_RS24950 or IIS_RS18525 or IIS_RS05795 | -
12-methyl-trans-tridec-2-enoyl-ACPNAD+ oxidoreductase (A-specific) | 12-methyl-trans-tridec-2-enoyl-ACP + H+ + NADH -> 12-methyl-tridecanoyl-ACP + NAD+ | cytosol | 1.3.1.9 | IIS_RS12010 | -
12-methyl-tridecanoyl-ACPmalonyl-[acyl-carrier-protein] C-acyltransferase (decarboxylating) | 12-methyl-tridecanoyl-ACP + H+ + Malonyl-[acyl-carrier protein] -> 14-methyl-3-oxo-pentadecanoyl-ACP + acyl carrier protein + CO2 | cytosol | 2.3.1.41 | IIS_RS11795 and IIS_RS11800 | -
14-methyl-3-oxo-pentadecanoyl-ACPNADP+ oxidoreductase | 14-methyl-3-oxo-pentadecanoyl-ACP + H+ + NADPH <-> 14-methyl-3-hydroxy-pentadecanoyl-ACP + NADP+ | cytosol | 1.1.1.100 | IIS_RS24950 or IIS_RS05795 or IIS_RS18525 or IIS_RS15465 or IIS_RS25805 or IIS_RS17215 or IIS_RS28910 or IIS_RS23045 | -
14-methyl-trans-pentadec-2-enoyl-ACPNAD+ oxidoreductase (A-specific) | 14-methyl-trans-pentadec-2-enoyl-ACP + H+ + NADH -> 14-methyl-pentadecanoyl-ACP + NAD+ | cytosol | 1.3.1.9 | IIS_RS12010 | -
4-methyl-trans-pent-2-enoyl-ACPNAD+ oxidoreductase (A-specific) | 4-methyl-trans-pent-2-enoyl-ACP + H+ + NADH -> 4-methyl-pentanoyl-ACP + NAD+ | cytosol | 1.3.1.9 | IIS_RS12010 | -
4-methyl-pentanoyl-ACPmalonyl-[acyl-carrier-protein] C-acyltransferase (decarboxylating) | 4-methyl-pentanoyl-ACP + H+ + Malonyl-[acyl-carrier protein] -> 6-methyl-3-oxo-heptanoyl-ACP + acyl carrier protein + CO2 | cytosol | 2.3.1.41 | IIS_RS11795 and IIS_RS11800 | -
6-methyl-3-oxo-heptanoyl-ACPNADP+ oxidoreductase | 6-methyl-3-oxo-heptanoyl-ACP + H+ + NADPH <-> 6-methyl-3-hydroxy-heptanoyl-ACP + NADP+ | cytosol | 1.1.1.100 | IIS_RS24950 or IIS_RS18525 or IIS_RS05795 or IIS_RS28910 or IIS_RS17215 or IIS_RS15465 or IIS_RS25805 or IIS_RS23045 | -
6-methyl-trans-hept-2-enoyl-ACPNAD+ oxidoreductase (A-specific) | 6-methyl-trans-hept-2-enoyl-ACP + H+ + NADH -> 6-methyl-heptanoyl-ACP + NAD+ | cytosol | 1.3.1.9 | IIS_RS12010 | -
6-methyl-heptanoyl-ACPmalonyl-[acyl-carrier-protein] C-acyltransferase (decarboxylating) | 6-methyl-heptanoyl-ACP + H+ + Malonyl-[acyl-carrier protein] -> 8-methyl-3-oxo-nonanoyl-ACP + acyl carrier protein + CO2 | cytosol | 2.3.1.41 | IIS_RS11795 and IIS_RS11800 | -
8-methyl-3-oxo-nonanoyl-ACPNADP+ oxidoreductase | 8-methyl-3-oxo-nonanoyl-ACP + H+ + NADPH <-> 8-methyl-3-hydroxy-nonanoyl-ACP + NADP+ | cytosol | 1.1.1.100 | IIS_RS17215 or IIS_RS15465 or IIS_RS25805 or IIS_RS28910 or IIS_RS23045 or IIS_RS24950 or IIS_RS05795 or IIS_RS18525 | -
8-methyl-trans-non-2-enoyl-ACPNAD+ oxidoreductase (A-specific) | 8-methyl-trans-non-2-enoyl-ACP + H+ + NADH -> 8-methyl-nonanoyl-ACP + NAD+ | cytosol | 1.3.1.9 | IIS_RS12010 | -
8-methyl-nonanoyl-ACPmalonyl-[acyl-carrier-protein] C-acyltransferase (decarboxylating) | 8-methyl-nonanoyl-ACP + H+ + Malonyl-[acyl-carrier protein] -> 10-methyl-3-oxo-undecanoyl-ACP + acyl carrier protein + CO2 | cytosol | 2.3.1.41 | IIS_RS11800 and IIS_RS11795 | -
10-methyl-3-oxo-undecanoyl-ACPNADP+ oxidoreductase | 10-methyl-3-oxo-undecanoyl-ACP + H+ + NADPH <-> 10-methyl-3-hydroxy-undecanoyl-ACP + NADP+ | cytosol | 1.1.1.100 | IIS_RS05795 or IIS_RS18525 or IIS_RS24950 or IIS_RS23045 or IIS_RS17215 or IIS_RS15465 or IIS_RS25805 or IIS_RS28910 | -
3-hydroxyacyl-CoA dehydratase (3-hydroxyisobutyryl-CoA) | 2-Methylprop-2-enoyl-CoA + H2O -> (S)-3-Hydroxyisobutyryl-CoA | cytosol | 4.2.1.17 | WP_016108341.1 or WP_016107907.1 or WP_000025016.1 or WP_016108452.1 or WP_000914174.1 or IIS_RS28405 or WP_000911298.1 | -
3-hydroxyacyl-CoA ((R)-3-hydroxybutanoyl-CoA) | (R)-3-hydroxybutanoyl-CoA(4-) <-> crotonoyl-CoA(4-) + H2O | cytosol | 4.2.1.55 | IIS_RS10565 or WP_001067920.1 or IIS_RS12475 | -
3-hydroxyacyl-CoA dehydratase (3-hydroxybutanoyl-CoA) | (S)-3-hydroxybutanoyl-CoA(4-) <-> crotonoyl-CoA(4-) + H2O | cytosol | 4.2.1.17 | WP_016108452.1 or WP_000025016.1 or WP_016107907.1 or WP_016108341.1 or WP_000911298.1 or IIS_RS28405 or WP_000914174.1 | -
2-Methylprop-2-enoyl-CoA (2-Methylbut-2-enoyl-CoA) | 2-methylcrotonoyl-CoA(4-) + H2O <-> (2S,3S)-3-hydroxy-2-methylbutanoyl-CoA(4-) | cytosol | 4.2.1.17 | (WP_016108452.1 or WP_000025016.1 or WP_016107907.1 or WP_016108341.1 or WP_000911298.1 or IIS_RS28405 or WP_000914174.1) or IIS_RS02880 | -
3-hydroxyacyl-CoA dehydrogenase (2-Methylacetoacetyl-CoA) | (2S,3S)-3-hydroxy-2-methylbutanoyl-CoA(4-) + NAD+ <-> 2-methylacetoacetyl-CoA(4-) + H+ + NADH | cytosol | 1.1.1.35 | (IIS_RS02880 and (WP_000486372.1 or IIS_RS02880)) or (WP_000486372.1 or IIS_RS02880) | -
Fatty-Acid- Coenzyme A Ligase (Tetradecanoate) | ATP + CoA + tetradecanoate (n-C14:0) -> AMP + Diphosphate + Tetradecanoyl-CoA (n-C14:0CoA) | cytosol | 6.2.1.3 | WP_000281985.1 or IIS_RS10530 or IIS_RS28415 or WP_000980193.1 or IIS_RS19240 or IIS_RS23390 or IIS_RS22375 or IIS_RS09010 or IIS_RS11460 or WP_016109149.1 or WP_016107985.1 | -
C160 Fatty Acid Activation | ATP + CoA + Hexadecanoate (n-C16:0) -> AMP + Palmitoyl-CoA (n-C16:0CoA) + Diphosphate | cytosol | 6.2.1.3 | (WP_016107985.1 or IIS_RS11460 or IIS_RS09010 or WP_016109149.1 or IIS_RS23390 or IIS_RS19240 or WP_000980193.1 or IIS_RS22375 or WP_000281985.1 or IIS_RS28415 or IIS_RS10530) or IIS_RS18295 | -
Fatty-Acid- Coenzyme A Ligase (Hexadecenoate) | ATP + CoA + Hexadecenoate (n-C16:1) <-> AMP + Hexadecenoyl-CoA (n-C16:1CoA) + Diphosphate | cytosol | - | WP_000281985.1 or IIS_RS28415 or IIS_RS10530 or IIS_RS19240 or IIS_RS23390 or WP_000980193.1 or IIS_RS22375 or IIS_RS11460 or IIS_RS09010 or WP_016109149.1 or WP_016107985.1 | -
C180 Fatty Acid Activation | ATP + CoA + octadecanoate (n-C18:0) -> AMP + Diphosphate + Stearoyl-CoA (n-C18:0CoA) | cytosol | 6.2.1.3 | WP_000281985.1 or IIS_RS28415 or IIS_RS10530 or IIS_RS23390 or IIS_RS19240 or WP_000980193.1 or IIS_RS22375 or IIS_RS09010 or IIS_RS11460 or WP_016109149.1 or WP_016107985.1 | -
C181 Fatty Acid Activation | ATP + CoA + octadecenoate (n-C18:1) -> AMP + Octadecenoyl-CoA (n-C18:1CoA) + Diphosphate | cytosol | 6.2.1.3 | IIS_RS11460 or IIS_RS09010 or WP_016109149.1 or WP_016107985.1 or WP_000281985.1 or IIS_RS10530 or IIS_RS28415 or WP_000980193.1 or IIS_RS19240 or IIS_RS23390 or IIS_RS22375 | -
fatty-acid--CoA ligase (ANTEISO15) | ATP + CoA + Fatty acid (Anteiso-C15:0) <-> fa4coa,Anteiso-C15:0 CoA Anteisopentadecanoyl-CoA + AMP + Diphosphate | cytosol | 6.2.1.3 | WP_016107985.1 or IIS_RS09010 or IIS_RS11460 or WP_016109149.1 or WP_000980193.1 or IIS_RS23390 or IIS_RS19240 or IIS_RS22375 or WP_000281985.1 or IIS_RS28415 or IIS_RS10530 | -
fatty-acid--CoA ligase (ANTEISO17) | ATP + CoA + Fatty acid (Anteiso-C17:0) <-> fa12coa,Anteiso-C17:0 CoA Anteisoheptadecanoyl-CoA + AMP + Diphosphate | cytosol | 6.2.1.3 | WP_016107985.1 or WP_016109149.1 or IIS_RS11460 or IIS_RS09010 or IIS_RS22375 or WP_000980193.1 or IIS_RS23390 or IIS_RS19240 or IIS_RS28415 or IIS_RS10530 or WP_000281985.1 | -
fatty-acid--CoA ligase (ISO14) | ATP + CoA + Fatty acid (Iso-C14:0) <-> AMP + fa1coa,Iso-C14:0 CoA Isotetradecanoyl-CoA + Diphosphate | cytosol | 6.2.1.3 | IIS_RS09010 or IIS_RS11460 or WP_016109149.1 or WP_016107985.1 or WP_000281985.1 or IIS_RS10530 or IIS_RS28415 or IIS_RS23390 or IIS_RS19240 or WP_000980193.1 or IIS_RS22375 | -
fatty-acid--CoA ligase (ISO15) | ATP + CoA + Fatty acid (Iso-C15:0) <-> AMP + fa3coa,Iso-C15:0 CoA Isopentadecanoyl-CoA + Diphosphate | cytosol | 6.2.1.3 | WP_016107985.1 or IIS_RS11460 or IIS_RS09010 or WP_016109149.1 or WP_000980193.1 or IIS_RS19240 or IIS_RS23390 or IIS_RS22375 or WP_000281985.1 or IIS_RS28415 or IIS_RS10530 | -
fatty-acid--CoA ligase (ISO16) | ATP + CoA + Fatty acid (iso-C16:0) <-> AMP + fa6coa,Iso-C16:0 CoA Isohexadecanoyl-CoA + Diphosphate | cytosol | 6.2.1.3 | IIS_RS28415 or IIS_RS10530 or WP_000281985.1 or IIS_RS22375 or IIS_RS19240 or IIS_RS23390 or WP_000980193.1 or WP_016109149.1 or IIS_RS11460 or IIS_RS09010 or WP_016107985.1 | -
fatty-acid--CoA ligase (ISO17) | ATP + CoA + Fatty acid (Iso-C17:0) <-> AMP + fa11coa, Iso-C17:0 CoA Isoheptadecanoyl-CoA + Diphosphate | cytosol | 6.2.1.3 | WP_000281985.1 or IIS_RS10530 or IIS_RS28415 or IIS_RS19240 or IIS_RS23390 or WP_000980193.1 or IIS_RS22375 or IIS_RS09010 or IIS_RS11460 or WP_016109149.1 or WP_016107985.1 | -
3-hydroxyacyl-CoA dehydrogenase (acetoacetyl-CoA) | Acetoacetyl-CoA + H+ + NADH <-> (S)-3-hydroxybutanoyl-CoA(4-) + NAD+ | cytosol | 1.1.1.35 | ((WP_000486372.1 or IIS_RS02880) and IIS_RS02880) or (WP_000486372.1 or IIS_RS02880) | -
3-hydroxyacyl-CoA dehydrogenase (3-oxohexanoyl-CoA) | 3-Oxohexanoyl-CoA + H+ + NADH <-> (S)-3-Hydroxyhexanoyl-CoA + NAD+ | cytosol | 1.1.1.35 | (IIS_RS02880 and (WP_000486372.1 or IIS_RS02880)) or (WP_000486372.1 or IIS_RS02880) | -
3-hydroxyacyl-CoA dehydrogenase (3-oxooctanoyl-CoA) | 3-Oxooctanoyl-CoA + H+ + NADH <-> (S)-3-Hydroxyoctanoyl-CoA + NAD+ | cytosol | 1.1.1.35 | ((WP_000486372.1 or IIS_RS02880) and IIS_RS02880) or (IIS_RS02880 or WP_000486372.1) | -
3-hydroxyacyl-CoA dehydratase (3-hydroxyoctanoyl-CoA) | (S)-3-Hydroxyoctanoyl-CoA <-> H2O + trans-Oct-2-enoyl-CoA | cytosol | 4.2.1.17 | IIS_RS28405 or WP_000914174.1 or WP_000911298.1 or WP_016107907.1 or WP_016108341.1 or WP_016108452.1 or WP_000025016.1 | -
3-hydroxyacyl-CoA dehydrogenase (3-oxodecanoyl-CoA) | 3-Oxodecanoyl-CoA + H+ + NADH <-> (S)-3-Hydroxydecanoyl-CoA + NAD+ | cytosol | 1.1.1.35 | (IIS_RS02880 and (WP_000486372.1 or IIS_RS02880)) or (WP_000486372.1 or IIS_RS02880) | -
3-hydroxyacyl-CoA dehydratase (3-hydroxydecanoyl-CoA) | (S)-3-Hydroxydecanoyl-CoA <-> trans-Dec-2-enoyl-CoA + H2O | cytosol | 4.2.1.17 | WP_000911298.1 or WP_000914174.1 or IIS_RS28405 or WP_016108452.1 or WP_000025016.1 or WP_016108341.1 or WP_016107907.1 | -
3-hydroxyacyl-CoA dehydrogenase (3-oxododecanoyl-CoA) | 3-Oxododecanoyl-CoA + H+ + NADH <-> (S)-3-Hydroxydodecanoyl-CoA + NAD+ | cytosol | 1.1.1.35 | (IIS_RS02880 and (WP_000486372.1 or IIS_RS02880)) or (IIS_RS02880 or WP_000486372.1) | -
3-hydroxyacyl-CoA dehydratase (3-hydroxydodecanoyl-CoA) | (S)-3-Hydroxydodecanoyl-CoA <-> trans-Dodec-2-enoyl-CoA + H2O | cytosol | 4.2.1.17 | IIS_RS28405 or WP_000914174.1 or WP_000911298.1 or WP_016107907.1 or WP_016108341.1 or WP_000025016.1 or WP_016108452.1 | -
3-hydroxyacyl-CoA dehydrogenase (3-oxotetradecanoyl-CoA) | 3-Oxotetradecanoyl-CoA + H+ + NADH <-> (S)-3-Hydroxytetradecanoyl-CoA + NAD+ | cytosol | 1.1.1.35 | ((WP_000486372.1 or IIS_RS02880) and IIS_RS02880) or (WP_000486372.1 or IIS_RS02880) | -
3-hydroxyacyl-CoA dehydratase (3-hydroxytetradecanoyl-CoA) | (S)-3-Hydroxytetradecanoyl-CoA <-> H2O + trans-Tetradec-2-enoyl-CoA | cytosol | 4.2.1.17 | WP_016108341.1 or WP_016107907.1 or WP_016108452.1 or WP_000025016.1 or WP_000914174.1 or IIS_RS28405 or WP_000911298.1 | -
3-hydroxyacyl-CoA dehydrogenase (3-oxohexadecanoyl-CoA) | 3-oxopalmitoyl-CoA(4-) + H+ + NADH <-> (S)-3-Hydroxyhexadecanoyl-CoA + NAD+ | cytosol | 1.1.1.35 | (IIS_RS02880 and (WP_000486372.1 or IIS_RS02880)) or (IIS_RS02880 or WP_000486372.1) | -
3-hydroxyacyl-CoA dehydratase (3-hydroxyhexadecanoyl-CoA) | (S)-3-Hydroxyhexadecanoyl-CoA <-> H2O + trans-Hexadec-2-enoyl-CoA | cytosol | 4.2.1.17 | WP_016108452.1 or WP_000025016.1 or WP_016108341.1 or WP_016107907.1 or WP_000911298.1 or WP_000914174.1 or IIS_RS28405 | -
3-hydroxyadipyl-CoA dehydrogenase (NADH) | (3S)-3-Hydroxyadipyl-CoA + NAD+ -> H+ + NADH + 3-Oxoadipyl-CoA | cytosol | 1.1.1.35 | (IIS_RS02880 and (IIS_RS02880 or WP_000486372.1)) or (IIS_RS02880 or WP_000486372.1) | -
beta-ketoacyl-ACP synthase | Acetyl-ACP + H+ + Malonyl-[acyl-carrier protein] -> acyl carrier protein + Acetoacetyl-ACP + CO2 | cytosol | 2.3.1.41 | IIS_RS11795 and IIS_RS11800 | -
3-oxoacyl-[acyl-carrier-protein] reductase (n-C4:0) | Acetoacetyl-ACP + H+ + NADPH <-> (3R)-3-Hydroxyacyl-[acyl-carrier protein] + NADP+ | cytosol | 1.1.1.100 | IIS_RS24950 or IIS_RS18525 or IIS_RS05795 or IIS_RS28910 or IIS_RS17215 or IIS_RS15465 or IIS_RS25805 or IIS_RS23045 | -
3-hydroxyacyl-[acyl-carrier-protein] dehydratase (n-C4:0) | (3R)-3-Hydroxyacyl-[acyl-carrier protein] -> But-2-enoyl-[acyl-carrier protein] + H2O | cytosol | 4.2.1.59 | - | -
enoyl-[acyl-carrier-protein] reductase (NADH) (n-C4:0) | But-2-enoyl-[acyl-carrier protein] + H+ + NADH -> Butyryl-ACP (n-C4:0ACP) + NAD+ | cytosol | 1.3.1.9 | IIS_RS12010 | -
3-oxoacyl-[acyl-carrier-protein] synthase (n-C6:0) | Butyryl-ACP (n-C4:0ACP) + H+ + Malonyl-[acyl-carrier protein] -> 3-Oxohexanoyl-[acyl-carrier protein] + acyl carrier protein + CO2 | cytosol | 2.3.1.41 | IIS_RS11795 and IIS_RS11800 | -
3-oxoacyl-[acyl-carrier-protein] reductase (n-C6:0) | 3-Oxohexanoyl-[acyl-carrier protein] + H+ + NADPH <-> (R)-3-Hydroxyhexanoyl-[acyl-carrier protein] + NADP+ | cytosol | 1.1.1.100 | IIS_RS05795 or IIS_RS18525 or IIS_RS24950 or IIS_RS23045 or IIS_RS25805 or IIS_RS17215 or IIS_RS15465 or IIS_RS28910 | -
3-hydroxyacyl-[acyl-carrier-protein] dehydratase (n-C6:0) | (R)-3-Hydroxyhexanoyl-[acyl-carrier protein] -> H2O + trans-Hex-2-enoyl-[acyl-carrier protein] | cytosol | 4.2.1.59 | - | -
enoyl-[acyl-carrier-protein] reductase (NADH) (n-C6:0) | H+ + NADH + trans-Hex-2-enoyl-[acyl-carrier protein] -> Hexanoyl-ACP (n-C6:0ACP) + NAD+ | cytosol | 1.3.1.9 | IIS_RS12010 | -
3-oxoacyl-[acyl-carrier-protein] synthase (n-C8:0) | H+ + Hexanoyl-ACP (n-C6:0ACP) + Malonyl-[acyl-carrier protein] -> 3-Oxooctanoyl-[acyl-carrier protein] + acyl carrier protein + CO2 | cytosol | 2.3.1.41 | IIS_RS11795 and IIS_RS11800 | -
3-oxoacyl-[acyl-carrier-protein] reductase (n-C8:0) | 3-Oxooctanoyl-[acyl-carrier protein] + H+ + NADPH <-> (R)-3-Hydroxyoctanoyl-[acyl-carrier protein] + NADP+ | cytosol | 1.1.1.100 | IIS_RS23045 or IIS_RS28910 or IIS_RS15465 or IIS_RS17215 or IIS_RS25805 or IIS_RS18525 or IIS_RS05795 or IIS_RS24950 | -
3-hydroxyacyl-[acyl-carrier-protein] dehydratase (n-C8:0) | (R)-3-Hydroxyoctanoyl-[acyl-carrier protein] -> H2O + trans-Oct-2-enoyl-[acyl-carrier protein] | cytosol | 4.2.1.59 | - | -
enoyl-[acyl-carrier-protein] reductase (NADH) (n-C8:0) | H+ + NADH + trans-Oct-2-enoyl-[acyl-carrier protein] -> NAD+ + Octanoyl-ACP (n-C8:0ACP) | cytosol | 1.3.1.9 | IIS_RS12010 | -
3-oxoacyl-[acyl-carrier-protein] synthase (n-C10:0) | H+ + Malonyl-[acyl-carrier protein] + Octanoyl-ACP (n-C8:0ACP) -> 3-Oxodecanoyl-[acyl-carrier protein] + acyl carrier protein + CO2 | cytosol | 2.3.1.41 | IIS_RS11800 and IIS_RS11795 | -
3-oxoacyl-[acyl-carrier-protein] reductase (n-C10:0) | 3-Oxodecanoyl-[acyl-carrier protein] + H+ + NADPH <-> (R)-3-Hydroxydecanoyl-[acyl-carrier protein] + NADP+ | cytosol | 1.1.1.100 | IIS_RS18525 or IIS_RS05795 or IIS_RS24950 or IIS_RS23045 or IIS_RS28910 or IIS_RS15465 or IIS_RS17215 or IIS_RS25805 | -
3-hydroxyacyl-[acyl-carrier-protein] dehydratase (n-C10:0) | (R)-3-Hydroxydecanoyl-[acyl-carrier protein] -> H2O + trans-Dec-2-enoyl-[acyl-carrier protein] | cytosol | 4.2.1.59 | - | -
enoyl-[acyl-carrier-protein] reductase (NADH) (n-C10:0) | H+ + NADH + trans-Dec-2-enoyl-[acyl-carrier protein] -> Decanoyl-ACP (n-C10:0ACP) + NAD+ | cytosol | 1.3.1.9 | IIS_RS12010 | -
3-oxoacyl-[acyl-carrier-protein] synthase (n-C12:0) | Decanoyl-ACP (n-C10:0ACP) + H+ + Malonyl-[acyl-carrier protein] -> 3-Oxododecanoyl-[acyl-carrier protein] + acyl carrier protein + CO2 | cytosol | 2.3.1.41 | IIS_RS11795 and IIS_RS11800 | -
3-oxoacyl-[acyl-carrier-protein] reductase (n-C12:0) | 3-Oxododecanoyl-[acyl-carrier protein] + H+ + NADPH <-> (R)-3-Hydroxydodecanoyl-[acyl-carrier protein] + NADP+ | cytosol | 1.1.1.100 | IIS_RS28910 or IIS_RS17215 or IIS_RS15465 or IIS_RS25805 or IIS_RS23045 or IIS_RS24950 or IIS_RS18525 or IIS_RS05795 | -
3-hydroxyacyl-[acyl-carrier-protein] dehydratase (n-C12:0) | (R)-3-Hydroxydodecanoyl-[acyl-carrier protein] -> H2O + trans-Dodec-2-enoyl-[acyl-carrier protein] | cytosol | 4.2.1.59 | - | -
enoyl-[acyl-carrier-protein] reductase (NADH) (n-C12:0) | H+ + NADH + trans-Dodec-2-enoyl-[acyl-carrier protein] -> Dodecanoyl-ACP (n-C12:0ACP) + NAD+ | cytosol | 1.3.1.9 | IIS_RS12010 | -
3-oxoacyl-[acyl-carrier-protein] synthase (n-C14:0) | Dodecanoyl-ACP (n-C12:0ACP) + H+ + Malonyl-[acyl-carrier protein] -> 3-Oxotetradecanoyl-[acyl-carrier protein] + acyl carrier protein + CO2 | cytosol | 2.3.1.41 | IIS_RS11800 and IIS_RS11795 | -
3-oxoacyl-[acyl-carrier-protein] reductase (n-C14:0) | 3-Oxotetradecanoyl-[acyl-carrier protein] + H+ + NADPH <-> (R)-3-Hydroxytetradecanoyl-[acyl-carrier protein] + NADP+ | cytosol | 1.1.1.100 | IIS_RS23045 or IIS_RS25805 or IIS_RS17215 or IIS_RS15465 or IIS_RS28910 or IIS_RS05795 or IIS_RS18525 or IIS_RS24950 | -
3-hydroxyacyl-[acyl-carrier-protein] dehydratase (n-C14:0) | (R)-3-Hydroxytetradecanoyl-[acyl-carrier protein] -> H2O + trans-Tetradec-2-enoyl-[acyl-carrier protein] | cytosol | 4.2.1.59 | - | -
enoyl-[acyl-carrier-protein] reductase (NADH) (n-C14:0) | H+ + NADH + trans-Tetradec-2-enoyl-[acyl-carrier protein] -> Myristoyl-ACP (n-C14:0ACP) + NAD+ | cytosol | 1.3.1.9 | IIS_RS12010 | -
3-oxoacyl-[acyl-carrier-protein] synthase (n-C16:0) | H+ + Malonyl-[acyl-carrier protein] + Myristoyl-ACP (n-C14:0ACP) -> 3-Oxohexadecanoyl-[acyl-carrier protein] + acyl carrier protein + CO2 | cytosol | 2.3.1.41 | IIS_RS11800 and IIS_RS11795 | -
3-oxoacyl-[acyl-carrier-protein] reductase (n-C16:0) | 3-Oxohexadecanoyl-[acyl-carrier protein] + H+ + NADPH <-> R-3-hydroxypalmitoyl-[acyl-carrier protein] + NADP+ | cytosol | 1.1.1.100 | IIS_RS24950 or IIS_RS18525 or IIS_RS05795 or IIS_RS28910 or IIS_RS17215 or IIS_RS25805 or IIS_RS15465 or IIS_RS23045 | -
3-hydroxyacyl-[acyl-carrier-protein] dehydratase (n-C16:0) | R-3-hydroxypalmitoyl-[acyl-carrier protein] -> H2O + trans-Hexadec-2-enoyl-[acyl-carrier protein] | cytosol | 4.2.1.59 | - | -
enoyl-[acyl-carrier-protein] reductase (NADH) (n-C16:0) | H+ + NADH + trans-Hexadec-2-enoyl-[acyl-carrier protein] -> NAD+ + Palmitoyl-ACP (n-C16:0ACP) | cytosol | 1.3.1.9 | IIS_RS12010 | -
3-oxoacyl-[acyl-carrier-protein] synthase (n-C18:0) | H+ + Malonyl-[acyl-carrier protein] + Palmitoyl-ACP (n-C16:0ACP) -> 3-Oxooctadecanoyl-[acyl-carrier protein] + acyl carrier protein + CO2 | cytosol | 2.3.1.41 | IIS_RS11795 and IIS_RS11800 | -
3-oxoacyl-[acyl-carrier-protein] reductase (n-C18:0) | 3-Oxooctadecanoyl-[acyl-carrier protein] + H+ + NADPH <-> (R)-3-Hydroxyoctadecanoyl-[acyl-carrier protein] + NADP+ | cytosol | 1.1.1.100 | IIS_RS23045 or IIS_RS28910 or IIS_RS15465 or IIS_RS25805 or IIS_RS17215 or IIS_RS18525 or IIS_RS05795 or IIS_RS24950 | -
3-hydroxyacyl-[acyl-carrier-protein] dehydratase (n-C18:0) | (R)-3-Hydroxyoctadecanoyl-[acyl-carrier protein] -> H2O + trans-octadec-2-enoyl-[acyl-carrier protein] | cytosol | 4.2.1.59 | - | -
enoyl-[acyl-carrier-protein] reductase (NADH) (n-C18:0) | H+ + NADH + trans-octadec-2-enoyl-[acyl-carrier protein] -> NAD+ + Octadecanoyl-ACP (n-C18:0ACP) | cytosol | 1.3.1.9 | IIS_RS12010 | -